Pantothenate and CoA biosynthesis in an organism or community that the file does not name
Subsystem of Model Exported from COBRA Toolbox (emilpaulitz/PCM), a genome-scale metabolic model of an organism or community that the file does not name. It holds 12 reactions and 16 genes.

1. L-Valine:2-oxoglutarate aminotransferase (R01214), EC 2.6.1.42
   alpha-Ketoglutarate, 2-Oxoglutarate + L-Valine <=> Glutamate + 3-Methyl-2-oxobutanoate  (chloroplast)
   Genes: IHE45_18G085900

2. (R)-2,3-Dihydroxy-3-methylbutanoate hydro-lyase (R04441), EC 4.2.1.9
   (R)-2,3-dihydroxy-3-methylbutanoate <=> H2O, water + 3-Methyl-2-oxobutanoate  (chloroplast)
   Genes: IHE45_11G083500 or lcl_JAFBII010000011.1_prot_KAH7669516.1_1267 or lcl_JAFBII010000011.1_prot_KAH7669517.1_1265 or lcl_JAFBII010000011.1_prot_KAH7669518.1_1266

3. 3-aminopropanal:NAD+ oxidoreductase (R00904), EC 1.2.1.19, 1.2.1.3, 1.2.1.5
   H2O, water + NAD+ + 3-Aminopropanal => NADH + H+, proton + beta-Alanine  (chloroplast)
   Genes: lcl_JAFBII010000003.1_prot_KAH7688645.1_708
   Note: Imported from aragem model, gpr from Uniprot

4. pyruvate:pyruvate acetaldehydetransferase (decarboxylating); (R00226), EC 2.2.1.6
   2 Pyruvate + H+, proton => CO2, carbon dioxide + 2-Acetolactate  (chloroplast)
   Genes: IHE45_05G169300

5. (S)-2-Acetolactate pyruvate-lyase (carboxylating) (R04672), EC 2.2.1.6
   ThPP, Thiamine pyrophosphate + 2-Acetolactate <=> Pyruvate + 2-(alpha-Hydroxyethyl)thiamine diphosphate  (chloroplast)
   Genes: IHE45_05G169300

6. 5,6-Dihydrouracil:NADP+ oxidoreductase (R00978), EC 1.3.1.2
   NADP+ + 5,6-Dihydrouracil <=> NADPH + H+, proton + Uracil  (chloroplast)
   Genes: IHE45_06G084100 or lcl_JAFBII010000006.1_prot_KAH7679828.1_1333

7. (R)-pantoate:NADP+ 2-oxidoreductase (R02472), EC 1.1.1.169
   NADPH + H+, proton + 2-Dehydropantoate => NADP+ + (R)-Pantoate  (chloroplast)
   Genes: lcl_JAFBII010000005.1_prot_KAH7680796.1_259 or lcl_JAFBII010000009.1_prot_KAH7672482.1_848 or lcl_JAFBII010000009.1_prot_KAH7672483.1_849 or lcl_JAFBII010000010.1_prot_KAH7671045.1_987
   Note: Evidence and GPR from Uniprot or BRENDA

8. (R)-pantoate:beta-alanine ligase (AMP-forming) (R02473), EC 6.3.2.1
   Adenosine 5-triphosphate + beta-Alanine + (R)-Pantoate => Diphosphate, Pyrophosphate + Adenosine 5-monophosphate + H+, proton + Pantothenate  (chloroplast)
   Genes: Potri.002G240800
   Note: Evidence and GPR from Uniprot or BRENDA

9. 3-ureidopropanoate amidohydrolase (R00905), EC 3.5.1.6
   H2O, water + H+, proton + 3-Ureidopropionate => CO2, carbon dioxide + Ammonia + beta-Alanine  (chloroplast)
   Genes: unknown gene
   Note: Evidence and GPR from Uniprot or BRENDA

10. ATP:pantetheine-4'-phosphate adenylyltransferase (R03035), EC 2.7.7.3
   Adenosine 5-triphosphate + H+, proton + Pantetheine 4'-phosphate => Diphosphate, Pyrophosphate + Dephospho-CoA  (chloroplast)
   Note: Evidence and GPR from Uniprot or BRENDA

11. 5,6-dihydrouracil amidohydrolase (R02269), EC 3.5.2.2
   H2O, water + 5,6-Dihydrouracil <=> 3-Ureidopropionate  (chloroplast)
   Genes: unknown gene
   Note: Evidence and GPR from Uniprot or BRENDA

12. N-[(R)-4'-phosphopantothenoyl]-L-cysteine carboxy-lyase (R03269), EC 4.1.1.36
   (R)-4'-Phosphopantothenoyl-L-cysteine => CO2, carbon dioxide + Pantetheine 4'-phosphate  (chloroplast)
   Genes: Potri.015G089600 or Potri.015G089400
   Note: Evidence and GPR from Uniprot or BRENDA

Genes: IHE45_05G169300, IHE45_18G085900, IHE45_11G083500, lcl_JAFBII010000011.1_prot_KAH7669516.1_1267, lcl_JAFBII010000011.1_prot_KAH7669517.1_1265, lcl_JAFBII010000011.1_prot_KAH7669518.1_1266, lcl_JAFBII010000003.1_prot_KAH7688645.1_708, IHE45_06G084100, lcl_JAFBII010000006.1_prot_KAH7679828.1_1333, lcl_JAFBII010000005.1_prot_KAH7680796.1_259, lcl_JAFBII010000009.1_prot_KAH7672482.1_848, lcl_JAFBII010000009.1_prot_KAH7672483.1_849, lcl_JAFBII010000010.1_prot_KAH7671045.1_987, Potri.015G089600, Potri.015G089400, Potri.002G240800